Pyrimidine catabolism in Cutibacterium acnes HL096PA3
Subsystem of AGORA2 Cutibacterium acnes HL096PA3, a genome-scale metabolic model of Cutibacterium acnes HL096PA3, version 2.01. It holds 16 reactions and 17 genes.

1. ATP:2-deoxy-5-hydroxymethylcytidine-5-diphosphate phosphotransferase
   2-Deoxy-5-hydroxymethylcytidine-5-diphosphate + ATP <=> 2-Deoxy-5-hydroxymethylcytidine-5-triphosphate + ADP  (cytosol)
   Genes: WP_002515614.1

2. dCMP deaminase irreversible
   dCMP + H2O + H+ => dUMP + Ammonium  (cytosol)
   Genes: HMPREF9337_RS11120

3. 5-Nucleotidase (dUMP), EC 3.1.3.5, 3.1.3.89
   dUMP + H2O => Deoxyuridine + phosphate  (cytosol)
   Genes: HMPREF9337_RS10280 or HMPREF9337_RS10285
   Rhea 29358; KEGG R02102; MetaNetX MNXR102028

4. dCTP aminohydrolase (dUMP-forming)
   dCTP + 2 H2O => dUMP + Ammonium + Diphosphate  (cytosol)
   Genes: WP_002514731.1 or HMPREF9337_RS11420
   MetaNetX MNXR93919

5. NAD dependent dihydoorotic acid dehydrogenase
   (S)-dihydroorotate + NAD+ => H+ + NADH + Orotate  (cytosol)
   Genes: 765057.3.1108_11.peg or 765057.3.1109_10.peg

6. DUTP Diphosphatase, EC 3.6.1.-, 3.6.1.23, 3.6.1.9
   dUTP + H2O => dUMP + H+ + Diphosphate  (cytosol)
   Genes: (HMPREF9337_RS05110 or WP_002515489.1) or (HMPREF9337_RS00155 or WP_002516473.1)
   Rhea 10251; KEGG R02100; MetaNetX MNXR97822

7. 5-Nucleotidase (dCMP), EC 3.1.3.5, 3.1.3.89
   dCMP + H2O => Deoxycytidine + phosphate  (cytosol)
   Genes: HMPREF9337_RS10280 or HMPREF9337_RS10285
   Rhea 29366; KEGG R01664; MetaNetX MNXR102033

8. Deoxycytidine Deaminase, EC 3.5.4.5
   Deoxycytidine + H2O + H+ => Deoxyuridine + Ammonium  (cytosol)
   Genes: (WP_002514731.1 or HMPREF9337_RS11420) or HMPREF9337_RS11485
   Rhea 13436; KEGG R02485; MetaNetX MNXR97207

9. 5-Nucleotidase (CMP), EC 3.1.3.5, 3.1.3.91
   CMP + H2O => Cytidine + phosphate  (cytosol)
   Genes: HMPREF9337_RS10280 or HMPREF9337_RS10285
   Rhea 29370; KEGG R00511; MetaNetX MNXR102034

10. Cytidine Deaminase, EC 3.5.4.5
   Cytidine + H2O + H+ => Ammonium + Uridine  (cytosol)
   Genes: (HMPREF9337_RS11420 or WP_002514731.1) or HMPREF9337_RS11485
   Rhea 16072; KEGG R01878; MetaNetX MNXR97039

11. 5-Nucleotidase (dTMP), EC 3.1.3.35, 3.1.3.5, 3.1.3.89
   dTMP + H2O => phosphate + Thymidine  (cytosol)
   Genes: HMPREF9337_RS10280 or HMPREF9337_RS10285
   Rhea 11083; KEGG R01569; MetaNetX MNXR102035

12. Thymidine Phosphorylase, EC 2.4.2.2, 2.4.2.4
   phosphate + Thymidine <=> 2-Deoxy-D-ribose 1-phosphate + Thymine  (cytosol)
   Genes: WP_002516498.1 or HMPREF9337_RS09395
   KEGG R01570; MetaNetX MNXR104887

13. 5, 6-Dihydrothymine:NAD+ Oxidoreductase, EC 1.3.1.1
   H+ + NADH + Thymine => 5,6-dihydrothymine + NAD+  (cytosol)
   Genes: WP_073842136.1
   KEGG R01414; MetaNetX MNXR105323

14. P1,P4-Bis(5-nucleosyl)-tetraphosphate nucleotidohydrolase, EC 3.6.1.17
   H2O + P1,P4-Bis(5-uridyl) tetraphosphate; UppppU <=> 2 H+ + UMP + UTP  (cytosol)
   Genes: HMPREF9337_RS09355
   MetaNetX MNXR73713

15. 5-Nucleotidase (UMP), EC 3.1.3.5
   H2O + UMP => phosphate + Uridine  (cytosol)
   Genes: HMPREF9337_RS10285 or HMPREF9337_RS10280
   Rhea 29362; KEGG R00963; MetaNetX MNXR102032

16. 5, 6-Dihydrouracil:NAD+ Oxidoreductase, EC 1.3.1.1
   5,6-dihydrouracil + NAD+ => H+ + NADH + uracil  (cytosol)
   Genes: WP_073842136.1
   MetaNetX MNXR5810

Genes: WP_002515614.1, HMPREF9337_RS11420, WP_002514731.1, HMPREF9337_RS11485, HMPREF9337_RS11120, 765057.3.1108_11.peg, 765057.3.1109_10.peg, HMPREF9337_RS05110, WP_002515489.1, HMPREF9337_RS00155, WP_002516473.1, HMPREF9337_RS10280, HMPREF9337_RS10285, WP_002516498.1, HMPREF9337_RS09395, HMPREF9337_RS09355, WP_073842136.1